One subsystem of L_lactis_NZ9000 (DriesClose/Validation-PaRMMoSaHN), a genome-scale metabolic model of an organism or community that the file does not name: 5 reactions and 5 genes.

1. 1,2-Ethanediol:NAD+ oxidoreductase, EC 1.1.1.77
   NAD + 1,2-Ethanediol <-> H+ + NADH + Glycolaldehyde  (cytosol)
   Genes: KDHFCO_12640

2. Propane-1,2-diol:NAD+ oxidoreductase, EC 1.1.1.77
   NAD + 1,2-Propanediol <-> H+ + NADH + L-Lactaldehyde  (cytosol)
   Genes: KDHFCO_12640

3. (S)-Propane-1,2-diol:NAD+ oxidoreductase, EC 1.1.1.77
   NAD + (2S)-propane-1,2-diol <-> H+ + NADH + L-Lactaldehyde  (cytosol)
   Genes: KDHFCO_12640

4. (R)-Propane-1,2-diol:NAD+ oxidoreductase, EC 1.1.1.77
   NAD + (R)-1,2-Propanediol <-> H+ + NADH + D-Lactaldehyde  (cytosol)
   Genes: KDHFCO_12640

5. (R)-Lactaldehyde:NAD+ oxidoreductase, EC 1.1.1.21, 1.1.1.139
   NAD + D-Lactaldehyde <-> H+ + NADH + 2-Oxopropanal  (cytosol)
   Genes: KDHFCO_01455 or KDHFCO_01865 or KDHFCO_06540 or KDHFCO_10675

Subsystem: methylglyoxal degradation VI